One subsystem of AGORA2 Blautia producta DSM 2950, a genome-scale metabolic model of Blautia producta DSM 2950, version 2.01: 3 reactions and 2 genes.

- Adenine + 5-Phospho-alpha-D-ribose 1-diphosphate → AMP + Diphosphate in the cytosol. Adenine Phosphoribosyltransferase (EC 2.4.2.7, 2.4.2.8), encoded by g.29565.CDS.1955.
- Guanine + 5-Phospho-alpha-D-ribose 1-diphosphate → GMP + Diphosphate in the cytosol. Guanine Phosphoribosyltransferase (EC 2.4.2.22, 2.4.2.7, 2.4.2.8), encoded by g.29565.CDS.5146.
- Hypoxanthine + 5-Phospho-alpha-D-ribose 1-diphosphate → IMP + Diphosphate in the cytosol. Hypoxanthine Phosphoribosyltransferase (Hypoxanthine) (EC 2.4.2.8), encoded by g.29565.CDS.5146.

Subsystem: Nucleotide salvage pathway